# Cardiolipin Biosynthesis CL(i-15:0/17:0/i-20:0/22:0) (SMP0317840)

Organism: Mus musculus
Category: Metabolite Pathway / Metabolic

## Description
Cardiolipin (CL) is an important component of the inner mitochondrial membrane where it constitutes about 20% of the total lipid composition. It is essential for the optimal function of numerous enzymes that are involved in mitochondrial energy metabolism (Wikipedia). Cardiolipin biosynthesis occurs mainly in the mitochondria, but there also exists an alternative synthesis route for CDP-diacylglycerol that takes place in the endoplasmic reticulum. This second route may supplement this pathway. All membrane-localized enzymes are coloured dark green in the image. First, dihydroxyacetone phosphate (or glycerone phosphate) from glycolysis is used by the cytosolic enzyme glycerol-3-phosphate dehydrogenase [NAD(+)] to synthesize sn-glycerol 3-phosphate. Second, the mitochondrial outer membrane enzyme glycerol-3-phosphate acyltransferase esterifies an acyl-group to the sn-1 position of sn-glycerol 3-phosphate to form 1-acyl-sn-glycerol 3-phosphate (lysophosphatidic acid or LPA). Third, the enzyme 1-acyl-sn-glycerol-3-phosphate acyltransferase converts LPA into phosphatidic acid (PA or 1,2-diacyl-sn-glycerol 3-phosphate) by esterifying an acyl-group to the sn-2 position of the glycerol backbone. PA is then transferred to the inner mitochondrial membrane to continue cardiolipin synthesis. Fourth, magnesium-dependent phosphatidate cytidylyltransferase catalyzes the conversion of PA into CDP-diacylglycerol. Fifth, CDP-diacylglycerol--glycerol-3-phosphate 3-phosphatidyltransferase synthesizes phosphatidylglycerophosphate (PGP). Sixth, phosphatidylglycerophosphatase and protein-tyrosine phosphatase dephosphorylates PGP to form phosphatidylglycerol (PG). Last, cardiolipin synthase catalyzes the synthesis of cardiolipin by transferring a phosphatidyl group from a second CDP-diacylglycerol to PG. It requires a divalent metal cation cofactor.

## Reactions among these elements
1. Dihydroxyacetone phosphate + NADH => Glycerol 3-phosphate + NAD; catalysed by Glycerol-3-phosphate dehydrogenase [NAD(+)], cytoplasmic (Gpd1)
2. Isopentadecanoyl-CoA + Glycerol 3-phosphate => Coenzyme A + LysoPA(i-15:0/0:0); catalysed by Glycerol-3-phosphate acyltransferase

## Proteins
Glycerol-3-phosphate dehydrogenase [NAD(+)], cytoplasmic (Gpd1, P13707); Glycerol-3-phosphate dehydrogenase [NAD(+)], cytoplasmic (Gpd1, Q5DTS5); 1-Acyl-sn-glycerol-3-phosphate acyltransferase epsilon (Agpat5, Q9D1E8); 1-acyl-sn-glycerol-3-phosphate acyltransferase epsilon (Agpat5, Q8CGN6); Phosphatidate cytidylyltransferase 2 (Cds2, Q99L43); Phosphatidate cytidylyltransferase 2 (Cds2, Q6NSU1); CDP-diacylglycerol--glycerol-3-phosphate 3-phosphatidyltransferase, mitochondrial (Pgs1, Q8BHF7); CDP-diacylglycerol--glycerol-3-phosphate 3-phosphatidyltransferase, mitochondrial (Pgs1, Q8R4R7); Phosphatidylglycerophosphatase and protein-tyrosine phosphatase 1 (Ptpmt1, Q66GT5); Phosphatidylglycerophosphatase and protein-tyrosine phosphatase 1 (Ptpmt1, Q9D622); Glycerol-3-phosphate acyltransferase; Cardiolipin synthase

## Genes in the diagram
Gpam, Crls1

## Metabolites
Coenzyme A; Cytidine monophosphate; Cytidine triphosphate; Dihydroxyacetone phosphate; Glycerol 3-phosphate; Heptadecanoyl-CoA; Hydrogen Ion; Isopentadecanoyl-CoA; LysoPA(i-15:0/0:0); NAD; NADH; PG(16:0/16:0); Phosphate; Pyrophosphate; Water

## References
PMID 3027100, PMID 3755721, PMID 3015943, PMID 1721057, PMID 16682971, PMID 16141072